D-phenylglycine degradation in an organism or community that the file does not name
Subsystem of CG (cumbof/muODE), a genome-scale metabolic model of an organism or community that the file does not name. It holds 6 reactions and 1 gene.

reaction | equation | compartment | EC | gene rule | PMID
rxn00957_c0: 4-hydroxybenzaldehyde:NAD+ oxidoreductase | H2O + NAD + p-Hydroxybenzaldehyde <=> 2 H+ + NADH + 4-Hydroxybenzoate | cytosol | 1.2.1.64 | CP102272_1_873 | -
rxn01032_c0: Benzaldehyde:NAD+ oxidoreductase | H2O + NAD + Benzaldehyde <=> 2 H+ + NADH + Benzoate | cytosol | 1.2.1.28 | CP102272_1_873 | -
rxn03601_c0: p-Methylbenzaldehyde:NADP+ oxidoreductase | H2O + NADP + p-Tolualdehyde <=> 2 H+ + NADPH + Toluate | cytosol | 1.2.1.28 | - | -
rxn03934_c0: rxn03934 | H2O + NADP + o-Tolualdehyde <=> 2 H+ + NADPH + o-Toluate | cytosol | 1.2.1.28 | - | -
rxn03935_c0: rxn03935 | H2O + NADP + m-Tolualdehyde <=> 2 H+ + NADPH + m-toluate | cytosol | 1.2.1.28 | - | -
rxn07482_c0: 3-hydroxybenzaldehyde:NAD+ oxidoreductase | H2O + NAD + 3-Hydroxybenzaldehyde <=> 2 H+ + NADH + 3-Hydroxybenzoate | cytosol | 1.2.1.64 | CP102272_1_873 | -